Pathway: Sulfur cycle - Rhizobiales bacterium NRL2
KEGG pathway rbm01320
Organism: Rhizobiales bacterium NRL2 (Prokaryotes > Bacteria > Alphaproteobacteria > unclassified Rhizobiales)
Genes are placed on KEGG's reference pathway by orthology. The organism may not use every step.
Class: Pathway map

## Assimilatory sulfate reduction, sulfate => H2S (module M00176, partly present)
1. Sulfate => Adenylyl sulfate. ATP + Sulfate <=> Diphosphate + Adenylyl sulfate (R00529, EC 2.7.7.4). Catalysed by bifunctional enzyme CysN/CysC: TEF_01220; sulfate adenylyltransferase subunit 2: TEF_01215.
2. Adenylyl sulfate => 3'-Phosphoadenylyl sulfate. ATP + Adenylyl sulfate <=> ADP + 3'-Phosphoadenylyl sulfate (R00509, EC 2.7.1.25). Catalysed by bifunctional enzyme CysN/CysC: TEF_01220.
3. 3'-Phosphoadenylyl sulfate => Sulfite. Thioredoxin + 3'-Phosphoadenylyl sulfate <=> Thioredoxin disulfide + Sulfite + Adenosine 3',5'-bisphosphate (R02021, EC 1.8.4.8). Catalysed by phosphoadenosine phosphosulfate reductase: TEF_19260.
4. Sulfite => Hydrogen sulfide. Hydrogen sulfide + 3 NADP+ + 3 H2O <=> Sulfite + 3 NADPH + 3 H+ (R00858, EC 1.8.1.2). Catalysed by sulfite reductase (NADPH) hemoprotein beta-component: TEF_19250.

## Further reactions
Thiosulfate => Sulfate. Thiosulfate + 5 H2O + 8 Ferricytochrome c <=> 2 Sulfate + 8 Ferrocytochrome c + 10 H+ (R10151). Catalysed by L-cysteine S-thiosulfotransferase: TEF_15065; L-cysteine S-thiosulfotransferase: TEF_19825; sulfur-oxidizing protein SoxY: TEF_19820; sulfur-oxidizing protein SoxZ: TEF_19815.
Hydrogen sulfide => Sulfur. Hydrogen sulfide + 2 Ferricytochrome c <=> Sulfur + 2 Ferrocytochrome c + 2 H+ (R09499, EC 1.8.2.3). Catalysed by sulfide dehydrogenase [flavocytochrome c] flavoprotein chain: TEF_09470; cytochrome subunit of sulfide dehydrogenase: TEF_09475.
Hydrogen sulfide => L-Cysteine. O-Acetyl-L-serine + Hydrogen sulfide <=> L-Cysteine + Acetate (R00897, EC 2.5.1.47). Catalysed by cysteine synthase: TEF_20260, TEF_21660.

## Modules complete in this genome
Cysteine biosynthesis, serine => cysteine (M00021)
Sulfide oxidation, sulfide => sulfur (M00985)
